Organism: Campylobacter coli JV20
Category: Metabolite Pathway / Metabolic
Propagated by homology from SMP0000994

Summary:
The biosynthesis of Valine and L-leucine from pyruvic acid starts with pyruvic acid interacting with a hydrogen ion through a acetolactate synthase / acetohydroxybutanoate synthase resulting in a release of a carbon dioxide, a (S)-2-acetolactate. The latter compound then interacts with a hydrogen ion through a NADPH-driven acetohydroxy acid isomeroreductase resulting in the release of a NADP, a (R) 2,3-dihydroxy-3-methylvalerate. The latter compound is then dehydrated by a dihydroxy acid dehydratase resulting in the release of a water molecule an 3-methyl-2-oxovaleric acid. The 3-methyl-2-oxovaleric acid can produce an L-valine by interacting with a L-glutamic acid through a Valine Transaminase resulting in the release of a Oxoglutaric acid and a L-valine. The 3-methyl-2-oxovaleric acid then interacts with an acetyl-CoA and a water molecule through a 2-isopropylmalate synthase resulting in the release of a hydrogen ion, a Coenzyme A and a 2-Isopropylmalic acid. The isopropylimalic acid is then hydrated by interacting with a isopropylmalate isomerase resulting in a 3-isopropylmalate. This compound then interacts with an NAD driven 3-isopropylmalate dehydrogenase resulting in a NADH, a hydrogen ion and a 2-isopropyl-3-oxosuccinate. The latter compound then interacts with hydrogen ion spontaneously resulting in a carbon dioxide and a ketoleucine. The ketoleucine then interacts with a L-glutamic acid through a branched-chain amino-acid aminotransferase resulting in the oxoglutaric acid and L-leucine.

Pathway: Secondary Metabolites: Valine and L-Leucine Biosynthesis from Pyruvate (SMP0467953)